De Novo Triacylglycerol Biosynthesis TG(20:0/i-20:0/8:0) (SMP0160000)

Organism: Bos taurus
Category: Metabolite Pathway / Metabolic
Propagated by homology from SMP0034313

Reactions among these elements
1. Dihydroxyacetone phosphate + NADH => Glycerol 3-phosphate + NAD; enzyme: Glycerol-3-phosphate dehydrogenase [NAD(+)], cytoplasmic (GPD1)
2. Eicosanoyl-CoA + Glycerol 3-phosphate => Coenzyme A + LysoPA(20:0/0:0); enzyme: Glycerol-3-phosphate acyltransferase (GNPAT)
3. LysoPA(20:0/0:0) + Isoeicosanoyl-CoA => Coenzyme A + PA(20:0/i-20:0); enzyme: 1-Acyl-sn-glycerol-3-phosphate acyltransferase (AGPAT1)
4. PA(20:0/i-20:0) + Water => DG(20:0/i-20:0/0:0) + Phosphate; enzyme: Phosphatidate phosphatase
5. DG(20:0/i-20:0/0:0) + Octanoyl-CoA => TG(20:0/i-20:0/8:0) + Coenzyme A; enzyme: Diacylglycerol O-acyltransferase

Proteins
Glycerol-3-phosphate dehydrogenase [NAD(+)], cytoplasmic (GPD1, Q5EA88)

Metabolites
Coenzyme A; DG(20:0/i-20:0/0:0); Dihydroxyacetone phosphate; Eicosanoyl-CoA; Glycerol 3-phosphate; Hydrogen Ion; Isoeicosanoyl-CoA; LysoPA(20:0/0:0); NAD; NADH; Octanoyl-CoA; PA(20:0/i-20:0); Phosphate; TG(20:0/i-20:0/8:0); Water

Description
A triglyceride (TG, triacylglycerol, TAG, or triacylglyceride) is an ester derived from glycerol and three fatty acids. Triglycerides are the main constituents of body fat in humans and other animals, as well as vegetable fat. They are also present in the blood to enable the bidirectional transference of adipose fat and blood glucose from the liver, and are a major component of human skin oils. (Wikipedia) De novo biosynthesis of triglycerides is also known as the phosphatidic acid pathway, and it is mainly associated with the liver and adipose tissue. All membrane-localized enzymes are coloured dark green in the image. First, dihydroxyacetone phosphate (or glycerone phosphate) from glycolysis is used by the cytosolic enzyme glycerol-3-phosphate dehydrogenase [NAD(+)] to synthesize sn-glycerol 3-phosphate. Second, the mitochondrial outer membrane enzyme glycerol-3-phosphate acyltransferase esterifies an acyl-group to the sn-1 position of sn-glycerol 3-phosphate to form 1-acyl-sn-glycerol 3-phosphate (lysophosphatidic acid or LPA). The next three steps are localized to the endoplasmic reticulum membrane. The enzyme 1-acyl-sn-glycerol-3-phosphate acyltransferase converts LPA into phosphatidic acid (1,2-diacyl-sn-glycerol 3-phosphate) by esterifying an acyl-group to the sn-2 position of the glycerol backbone. Next, magnesium-dependent phosphatidate phosphatase catalyzes the conversion of phosphatidic acid into diacylglycerol. Last, the enzyme diacylglycerol O-acyltransferase synthesizes triacylglycerol from diacylglycerol and a fatty acyl-CoA.

References
PMID 16305752, PMID 16276094, PMID 11860120, PMID 19393038, PMID 11827942, PMID 12077321